One subsystem of Path2Models BMID000000141472, a genome-scale metabolic model of Listeria monocytogenes serotype 4a (strain HCC23): 15 reactions and 8 genes.
The model assigns no subsystems; reactions are grouped by the KEGG pathway of their KEGG reaction, so a group may be only a fragment of its pathway. Arrows are two-way because the pipeline did not curate directions.

- H(+) + pyridoxamine 5'-phosphate(1-) + ADP <-> ATP + pyridoxaminium(1+) in the intracellular. ATP:pyridoxal 5'-phosphotransferase (EC 2.7.1.35), encoded by LMHCC_1968. KEGG R02493.
- H2O + pyridoxamine 5'-phosphate(1-) <-> pyridoxaminium(1+) + phosphate in the intracellular. pyridoxamine-5'-phosphate phosphohydrolase (EC 3.1.3.74), encoded by LMHCC_1968. KEGG R02494.
- H(+) + pyridoxine 5'-phosphate(2-) + ADP <-> ATP + pyridoxine in the intracellular. ATP:pyridoxine 5'-phosphotransferase (EC 2.7.1.-, 2.7.1.35), encoded by LMHCC_1968. KEGG R01909.
- H2O + pyridoxine 5'-phosphate(2-) <-> pyridoxine + phosphate in the intracellular. pyridoxine-5'-phosphate phosphohydrolase (EC 3.1.3.74), encoded by LMHCC_1968. KEGG R01911.
- 2 H(+) + (2S)-2-amino-3-oxo-4-(phosphonatooxy)butanoate <-> 3-ammonio-2-oxopropyl phosphate(1-) + CO(2) in the intracellular. R07406 (EC 1.1.1.262), no gene assigned. KEGG R07406.
- H(+) + 2 H2O + pyridoxine 5'-phosphate(2-) + phosphate <-> 3-ammonio-2-oxopropyl phosphate(1-) + 1-deoxy-D-xylulose 5-phosphate(2-) in the intracellular. pyridoxine 5'-phosphate synthase (EC 2.6.99.2), no gene assigned. KEGG R05838.
- dioxygen + pyridoxine 5'-phosphate(2-) <-> pyridoxal 5'-phosphate + hydrogen peroxide in the intracellular. Pyridoxine 5-phosphate:oxygen oxidoreductase (EC 1.4.3.5), no gene assigned. KEGG R00278.
- H(+) + pyridoxal 5'-phosphate + 3 H2O + L-glutamate + phosphate <-> D-ribulose 5-phosphate(2-) + L-glutamine zwitterion + D-glyceraldehyde 3-phosphate in the intracellular. Pyridoxal 5-phosphate synthase (EC 4.3.3.6), encoded by LMHCC_0447 or LMHCC_0448. KEGG R07456.
- H(+) + pyridoxal 5'-phosphate + ADP <-> ATP + pyridoxal in the intracellular. ATP:pyridoxal 5'-phosphotransferase (EC 2.7.1.35), encoded by LMHCC_1968. KEGG R00174.
- pyridoxal + phosphate <-> pyridoxal 5'-phosphate + H2O in the intracellular. pyridoxal-5'-phosphate phosphohydrolase (EC 3.1.3.74), encoded by LMHCC_1968. KEGG R00173.
- H2O + 4-(phosphonooxy)-L-threonine <-> 4-hydroxy-L-threonine + phosphate in the intracellular. O-Phospho-4-hydroxy-L-threonine phospho-lyase (adding water) (EC 4.2.3.1), encoded by LMHCC_0051. KEGG R05086.
- 2-oxoglutarate + 4-(phosphonooxy)-L-threonine <-> (R)-3-hydroxy-2-oxo-4-(phosphonatoooxy)butanoate + L-glutamate in the intracellular. O-Phospho-4-hydroxy-L-threonine:2-oxoglutarate aminotransferase (EC 2.6.1.52), encoded by LMHCC_2696 or MetaCyc_GIW4_2743_MONOMER. KEGG R05085.
- H(+) + NADH(2-) + (R)-3-hydroxy-2-oxo-4-(phosphonatoooxy)butanoate <-> 4-O-phosphonato-D-erythronate(3-) + NAD(+) in the intracellular. 4-phospho-D-erythronate:NAD+ 2-oxidoreductase (EC 1.1.1.290), encoded by MetaCyc_GIW4_2744_MONOMER. KEGG R04210.
- H2O + D-erythrose 4-phosphate(2-) + NAD(+) <-> 2 H(+) + NADH(2-) + 4-O-phosphonato-D-erythronate(3-) in the intracellular. D-erythrose 4-phosphate:NAD+ oxidoreductase (EC 1.2.1.72), encoded by MetaCyc_GIW4_138_MONOMER. KEGG R01825.
- 2 H(+) + NADH(2-) + (2S)-2-amino-3-oxo-4-(phosphonatooxy)butanoate <-> 4-(phosphonooxy)-L-threonine + NAD(+) in the intracellular. NAD-dependent threonine 4-phosphate dehydrogenase (EC 1.1.1.262), no gene assigned. KEGG R05681.

Genes: LMHCC_0447, LMHCC_0448, LMHCC_1968, LMHCC_0051, LMHCC_2696, MetaCyc_GIW4_2743_MONOMER, MetaCyc_GIW4_2744_MONOMER, MetaCyc_GIW4_138_MONOMER

Subsystem: Vitamin B6 metabolism